Alternate Carbon Metabolism in Burkholderia gladioli
Subsystem of Burkholderia.gladioli_11_model (LanCong07/maize), a genome-scale metabolic model of Burkholderia gladioli. It holds 32 reactions and 11 genes.
The model file names no subsystems; reactions are grouped by the subsystem or pathway that their identifiers have in BiGG, VMH, KEGG or MetaCyc, so a group may be only a fragment of its pathway.

- D-Glyceraldehyde + H+ + NADH <-> Glycerol + NAD+ in the cytosol. Alcohol dehydrogenase (glycerol) (EC 1.1.1.21, 1.1.1.72), encoded by bin3_IDBA_re_assembly_contigs_fa_34.
- ATP + Glycerol -> ADP + Glycerol 3-phosphate + H+ in the cytosol. Glycerol kinase (EC 2.7.1.30), encoded by bin3_IDBA_re_assembly_contigs_fa_17.
- Glycerol 3-phosphate + H2O -> Glycerol + Phosphate in the cytosol. Glycerol-3-phosphatase (EC 3.1.3.2, 3.1.3.21), no gene assigned.
- H2O + NAD+ + Phenylacetaldehyde <-> 2 H+ + NADH + Phenylacetic acid in the cytosol. Aldehyde dehydrogenase (phenylacetaldehyde, NAD) (EC 1.2.1.39, 1.2.1.5), encoded by bin3_IDBA_re_assembly_contigs_fa_34.
- ATP + CoA + Phenylacetic acid -> AMP + Phenylacetyl-CoA + Diphosphate in the cytosol. Phenylacetate-CoA ligase (EC 6.2.1.30), encoded by bin3_IDBA_re_assembly_contigs_fa_51.
- H2O + Phenylacetyl-CoA -> CoA + H+ + Phenylacetic acid in the cytosol. Phenylacetyl-CoA thioesterase, no gene assigned.
- Acetaldehyde + H2O + NAD+ -> Acetate + 2 H+ + NADH in the cytosol. Aldehyde dehydrogenase (acetaldehyde, NAD) (EC 1.2.1.3, 1.2.1.5), encoded by bin3_IDBA_re_assembly_contigs_fa_34.
- Acetaldehyde + H2O + NADP+ -> Acetate + 2 H+ + NADPH in the cytosol. Aldehyde dehydrogenase (acetaldehyde, NADP) (EC 1.2.1.-, 1.2.1.4, 1.2.1.5), encoded by bin3_IDBA_re_assembly_contigs_fa_34.
- H2O + NADP+ + Propanal -> 2 H+ + NADPH + Propionate (n-C3:0) in the cytosol. Aldehyde dehydrogenase (propanal, NADP), encoded by bin3_IDBA_re_assembly_contigs_fa_34.
- ATP + CoA + Propionate (n-C3:0) -> ADP + Phosphate + Propanoyl-CoA in the cytosol. Acetate-CoA ligase (ADP-forming) (EC 6.2.1.13), no gene assigned.
- Phosphate + Propanoyl-CoA -> CoA + Propanoyl phosphate in the cytosol. Phosphate acetyltransferase (EC 2.3.1.222, 2.3.1.8), encoded by bin3_IDBA_re_assembly_contigs_fa_60.
- Acetyl-CoA + Butyrate (n-C4:0) -> Acetate + Butanoyl-CoA in the cytosol. Acetyl-CoA:butyrate-CoA transferase (EC 2.8.3.8), no gene assigned.
- D-Galactarate -> 5-Dehydro-4-deoxy-D-glucarate + H2O in the cytosol. Galactarate dehydratase (EC 4.2.1.42), encoded by bin3_IDBA_re_assembly_contigs_fa_58.
- Glycolate + Ubiquinone-8 -> Glyoxylate + Ubiquinol-8 in the cytosol. Glycolate oxidase, no gene assigned.
- L-Glutamate + Glyoxylate -> 2-Oxoglutarate + Glycine in the cytosol. Glycine transaminase (EC 2.6.1.4, 2.6.1.44), no gene assigned.
- Hydroxypyruvate <-> 2-Hydroxy-3-oxopropanoate in the cytosol. Hydroxypyruvate isomerase (EC 5.3.1.22), no gene assigned.
- Acetyl-CoA + Hexanoate (n-C6:0) -> Acetate + Hexanoyl-CoA (n-C6:0CoA) in the cytosol. Acetyl-CoA:hexanoate-CoA transferase (EC 2.8.3.8), no gene assigned.
- H2O + L-Lactaldehyde + NAD+ -> 2 H+ + L-Lactate + NADH in the cytosol. Lactaldehyde dehydrogenase (EC 1.2.1.22), encoded by bin3_IDBA_re_assembly_contigs_fa_34.
- H+ + L-Lactaldehyde + NADH <-> (S)-Propane-1,2-diol + NAD+ in the cytosol. Lacaldehyde reductase (S-propane-1,2-diol forming) (EC 1.1.1.77), no gene assigned.
- 2-Methylcitrate -> Cis-2-Methylaconitate + H2O in the cytosol. 2-methylcitrate dehydratase (EC 4.2.1.79), no gene assigned.
- Cis-2-Methylaconitate + H2O <-> Methylisocitrate in the cytosol. 2-methylisocitrate dehydratase (EC 4.2.1.99), encoded by bin3_IDBA_re_assembly_contigs_fa_13 or bin3_IDBA_re_assembly_contigs_fa_25 or bin3_IDBA_re_assembly_contigs_fa_48.
- Maltotetraose -> Maltosyltrehalose in the cytosol. Maltooligosyltrehalose synthase (maltotetraose), no gene assigned.
- H2O + Maltosyltrehalose -> Maltose + Trehalose in the cytosol. Maltooligosyltrehalose trehalohydrolase (maltosyltrehalose), no gene assigned.
- Trehalose <-> Maltose in the cytosol. Maltose trehalose isomerase (EC 5.4.99.16), encoded by bin3_IDBA_re_assembly_contigs_fa_28.
- 3-Methylbutanoic acid + Succinyl-CoA <-> Isovaleryl-CoA + Succinate in the cytosol. 3-oxoacid CoA-transferase (Succinyl-CoA: 3-methylbutanoate), no gene assigned.
- 6 H2O + Myo-Inositol hexakisphosphate -> Myo-Inositol + 6 Phosphate in the periplasm. Phytase (periplasm), no gene assigned.
- ATP + Alpha-D-Ribose 1-phosphate -> ADP + H+ + D-Ribose 1,5-bisphosphate in the cytosol. Ribose 1-phosphokinase, no gene assigned.
- ATP + D-Ribose 1,5-bisphosphate -> ADP + 5-Phospho-alpha-D-ribose 1-diphosphate in the cytosol. Ribose-1,5-bisphosphokinase (EC 2.7.4.23), no gene assigned.
- FAD + Pentanoyl-CoA <-> FADH2 + Pent-2-enoyl-CoA in the cytosol. Acyl-CoA dehydrogenase (pentanoyl-CoA), encoded by bin3_IDBA_re_assembly_contigs_fa_62.
- H2O + Alpha,alpha'-Trehalose 6-phosphate -> D-Glucose 6-phosphate + D-Glucose in the cytosol. Trehalose-6-phosphate hydrolase (EC 3.2.1.122, 3.2.1.93), no gene assigned.
- D-Glucose 6-phosphate + UDPglucose -> H+ + Alpha,alpha'-Trehalose 6-phosphate + UDP in the cytosol. Alpha,alpha-trehalose-phosphate synthase (UDP-forming) (EC 2.4.1.15), encoded by bin3_IDBA_re_assembly_contigs_fa_56.
- D-Glucose <-> D-Fructose in the cytosol. Xylose isomerase (EC 5.3.1.5), no gene assigned.

Genes: bin3_IDBA_re_assembly_contigs_fa_34, bin3_IDBA_re_assembly_contigs_fa_58, bin3_IDBA_re_assembly_contigs_fa_17, bin3_IDBA_re_assembly_contigs_fa_13, bin3_IDBA_re_assembly_contigs_fa_25, bin3_IDBA_re_assembly_contigs_fa_48, bin3_IDBA_re_assembly_contigs_fa_28, bin3_IDBA_re_assembly_contigs_fa_51, bin3_IDBA_re_assembly_contigs_fa_60, bin3_IDBA_re_assembly_contigs_fa_56, bin3_IDBA_re_assembly_contigs_fa_62